Cardiolipin Biosynthesis CL(16:0/18:2(9Z,12Z)/22:6(4Z,7Z,10Z,13Z,16Z,19Z)/18:1(9Z)) (SMP0206657)

Organism: Homo sapiens
Category: Metabolite Pathway / Metabolic

Description
Cardiolipin (CL) is an important component of the inner mitochondrial membrane where it constitutes about 20% of the total lipid composition. It is essential for the optimal function of numerous enzymes that are involved in mitochondrial energy metabolism (Wikipedia). Cardiolipin biosynthesis occurs mainly in the mitochondria, but there also exists an alternative synthesis route for CDP-diacylglycerol that takes place in the endoplasmic reticulum. This second route may supplement this pathway. All membrane-localized enzymes are coloured dark green in the image. First, dihydroxyacetone phosphate (or glycerone phosphate) from glycolysis is used by the cytosolic enzyme glycerol-3-phosphate dehydrogenase [NAD(+)] to synthesize sn-glycerol 3-phosphate. Second, the mitochondrial outer membrane enzyme glycerol-3-phosphate acyltransferase esterifies an acyl-group to the sn-1 position of sn-glycerol 3-phosphate to form 1-acyl-sn-glycerol 3-phosphate (lysophosphatidic acid or LPA). Third, the enzyme 1-acyl-sn-glycerol-3-phosphate acyltransferase converts LPA into phosphatidic acid (PA or 1,2-diacyl-sn-glycerol 3-phosphate) by esterifying an acyl-group to the sn-2 position of the glycerol backbone. PA is then transferred to the inner mitochondrial membrane to continue cardiolipin synthesis. Fourth, magnesium-dependent phosphatidate cytidylyltransferase catalyzes the conversion of PA into CDP-diacylglycerol. Fifth, CDP-diacylglycerol--glycerol-3-phosphate 3-phosphatidyltransferase synthesizes phosphatidylglycerophosphate (PGP). Sixth, phosphatidylglycerophosphatase and protein-tyrosine phosphatase dephosphorylates PGP to form phosphatidylglycerol (PG). Last, cardiolipin synthase catalyzes the synthesis of cardiolipin by transferring a phosphatidyl group from a second CDP-diacylglycerol to PG. It requires a divalent metal cation cofactor.

Reactions among these elements
1. Dihydroxyacetone phosphate + NADH => Glycerol 3-phosphate + NAD; catalysed by Glycerol-3-phosphate dehydrogenase [NAD(+)], cytoplasmic (GPD1)
2. LysoPA(16:0/0:0) + Linoleoyl-CoA => PA(16:0/18:2(9Z,12Z)) + Coenzyme A; catalysed by 1-Acyl-sn-glycerol-3-phosphate acyltransferase epsilon (AGPAT5)
3. Cytidine triphosphate + PA(16:0/18:2(9Z,12Z)) => Pyrophosphate + CDP-DG(16:0/18:2(9Z,12Z)); catalysed by Phosphatidate cytidylyltransferase 2 (CDS2)
4. CDP-DG(16:0/18:2(9Z,12Z)) + Glycerol 3-phosphate => PGP(16:0/18:2(9Z,12Z)) + Cytidine monophosphate; catalysed by CDP-diacylglycerol--glycerol-3-phosphate 3-phosphatidyltransferase, mitochondrial (PGS1)

Proteins
Glycerol-3-phosphate dehydrogenase [NAD(+)], cytoplasmic (GPD1, P21695); 1-Acyl-sn-glycerol-3-phosphate acyltransferase epsilon (AGPAT5, Q9NUQ2); Phosphatidate cytidylyltransferase 2 (CDS2, O95674); CDP-diacylglycerol--glycerol-3-phosphate 3-phosphatidyltransferase, mitochondrial (PGS1, Q32NB8); Phosphatidylglycerophosphatase and protein-tyrosine phosphatase 1 (PTPMT1, Q8WUK0); Cardiolipin synthase (CRLS1, Q9UJA2); Glycerol-3-phosphate acyltransferase

Genes in the diagram
GPAM

Metabolites
CDP-DG(16:0/18:2(9Z,12Z)); CDP-DG(22:6(4Z,7Z,10Z,13Z,16Z,19Z)/18:1(9Z)); Coenzyme A; Cytidine monophosphate; Cytidine triphosphate; Dihydroxyacetone phosphate; Glycerol 3-phosphate; Hydrogen Ion; Linoleoyl-CoA; LysoPA(16:0/0:0); NAD; NADH; PA(16:0/18:2(9Z,12Z)); PG(16:0/16:0); PGP(16:0/18:2(9Z,12Z)); Phosphate; Pyrophosphate; Water

References
PMID 16678169, PMID 21173190, PMID 22409430, PMID 18238778, PMID 16460752, PMID 24549054, PMID 7772607, PMID 14702039, PMID 17974005